Organism: Saccharomyces cerevisiae S288C
Source: YMDB

## Proteins
Probable 1-acyl-sn-glycerol-3-phosphate acyltransferase (SLC1, YDL052C, P33333); Glycerol-3-phosphate O-acyltransferase 1 (GPT1, YBL011W, P32784); Glycerol-3-phosphate O-acyltransferase 2 (GPT2, YKR067W, P36148); Lysophospholipid acyltransferase (ALE1, YOR175C, Q08548); CDP-diacylglycerol--glycerol-3-phosphate 3-phosphatidyltransferase (PGS1, YCL004W, P25578); Phosphatidate cytidylyltransferase (CDS1, YBR029C, P38221); Cardiolipin synthase (CRD1, YDL142C, Q07560); Lipase 5 (TGL5, YOR081C, Q12043); Lipase 4 (TGL4, YKR089C, P36165); Phosphatidylglycerophosphatase GEP4, mitochondrial (GEP4, YHR100C, P38812); Taz1p (N1NWI7); Cld1p (N1P9W4); Mitochondrial distribution and morphology protein 35 (MDM35, YKL053C-A, O60200); Mitochondrial distribution and morphology protein 10 (MDM10, YAL010C, P18409); Maintenance of mitochondrial morphology protein 1 (MMM1, YLL006W, P41800); Mitochondrial distribution and morphology protein 34 (MDM34, YGL219C, P53083); Phosphatidate cytidylyltransferase, mitochondrial (TAM41, YGR046W, P53230); Protein UPS1, mitochondrial (UPS1, YLR193C, Q05776); Lysophosphatidic acid:oleoyl-CoA acyltransferase 1 (LOA1, YPR139C, Q06508); Mitochondrial distribution and morphology protein 12 (MDM12, YOL009C, Q92328)

## Metabolites
Coenzyme A; Glycerol 3-phosphate; Pyrophosphate; LPA(16:0/0:0); Cytidine triphosphate; Palmityl-CoA; Dihydroxyacetone phosphate; Cytidine monophosphate; NADPH; NADP; hexadec-2-enoyl-CoA; palmitoyl-CoA; hydron; water; phosphate; PA(16:0/16:1(9Z)); CL(14:1(11Z)/18:1(9Z)/18:1(11Z)/20:1(13Z)); 1-MLCL(0:0/16:0/16:0/16:0); 2-MLCL(16:0/16:0/16:0/0:0); CDP-DG(14:1(11Z)/18:1(9Z)); CDP-DG(18:1(11Z)/20:1(13Z)); PA(14:1(11Z)/18:1(9Z)); PGP(14:1(11Z)/18:1(9Z)); PG(14:1(11Z)/18:1(9Z)); Glycerone phosphate

## Reactions of these enzymes among the pathway's metabolites
1. PA(14:1(11Z)/18:1(9Z)) + Hydrogen Ion + Cytidine triphosphate => Pyrophosphate + CDP-DG(14:1(11Z)/18:1(9Z)); enzyme: Phosphatidate cytidylyltransferase (CDS1), Phosphatidate cytidylyltransferase, mitochondrial (TAM41)
2. CDP-DG(14:1(11Z)/18:1(9Z)) + Glycerol 3-phosphate => PGP(14:1(11Z)/18:1(9Z)) + Hydrogen Ion + Cytidine monophosphate; enzyme: CDP-diacylglycerol--glycerol-3-phosphate 3-phosphatidyltransferase (PGS1)
3. PGP(14:1(11Z)/18:1(9Z)) + Water => Phosphate + PG(14:1(11Z)/18:1(9Z)); enzyme: Phosphatidylglycerophosphatase GEP4, mitochondrial (GEP4)
4. PG(14:1(11Z)/18:1(9Z)) + CDP-DG(18:1(11Z)/20:1(13Z)) => Cytidine monophosphate + Hydrogen Ion + CL(14:1(11Z)/18:1(9Z)/18:1(11Z)/20:1(13Z)); enzyme: Cardiolipin synthase (CRD1)
5. CL(14:1(11Z)/18:1(9Z)/18:1(11Z)/20:1(13Z)) => 1-MLCL(0:0/16:0/16:0/16:0); enzyme: Cld1p (N1P9W4)
6. 2-MLCL(16:0/16:0/16:0/0:0) => CL(14:1(11Z)/18:1(9Z)/18:1(11Z)/20:1(13Z)); enzyme: Taz1p (N1NWI7)

Pathway: Cardiolipin Biosynthesis CL(14:1(11Z)/18:1(9Z)/18:1(11Z)/20:1(13Z)) (PW010304)